One subsystem of SRR9205666.asm1 (Gibbons-Lab/2021_microbiome_course_data), a genome-scale metabolic model of an organism or community that the file does not name: 226 reactions and 76 genes (part 1 of 2).
The model file names no subsystems; reactions are grouped by the subsystem or pathway that their identifiers have in BiGG, VMH, KEGG or MetaCyc, so a group may be only a fragment of its pathway.

1. 1,2 diacylglycerol transport via flipping (periplasm to cytoplasm, n-C12:0)
   1,2-Diacyl-sn-glycerol (didodecanoyl, n-C12:0) [periplasm] → 1,2-Diacyl-sn-glycerol (didodecanoyl, n-C12:0) [cytosol]
   MetaNetX MNXR94675

2. 1,2 diacylglycerol transport via flipping (periplasm to cytoplasm, n-C14:0)
   1,2-Diacyl-sn-glycerol (ditetradecanoyl, n-C14:0) [periplasm] → 1,2-Diacyl-sn-glycerol (ditetradecanoyl, n-C14:0) [cytosol]
   MetaNetX MNXR94676

3. 1,2 diacylglycerol transport via flipping (periplasm to cytoplasm, n-C14:1)
   1,2-Diacyl-sn-glycerol (ditetradec-7-enoyl, n-C14:1) [periplasm] → 1,2-Diacyl-sn-glycerol (ditetradec-7-enoyl, n-C14:1) [cytosol]
   MetaNetX MNXR94677

4. 1,2 diacylglycerol transport via flipping (periplasm to cytoplasm, n-C16:0)
   1,2-Diacyl-sn-glycerol (dihexadecanoyl, n-C16:0) [periplasm] → 1,2-Diacyl-sn-glycerol (dihexadecanoyl, n-C16:0) [cytosol]
   MetaNetX MNXR94678

5. 1,2 diacylglycerol transport via flipping (periplasm to cytoplasm, n-C16:1)
   1,2-Diacyl-sn-glycerol (dihexadec-9-enoyl, n-C16:1) [periplasm] → 1,2-Diacyl-sn-glycerol (dihexadec-9-enoyl, n-C16:1) [cytosol]
   MetaNetX MNXR94679

6. 1,2 diacylglycerol transport via flipping (periplasm to cytoplasm, n-C18:0)
   1,2-Diacyl-sn-glycerol (dioctadecanoyl, n-C18:0) [periplasm] → 1,2-Diacyl-sn-glycerol (dioctadecanoyl, n-C18:0) [cytosol]
   MetaNetX MNXR94680

7. 1,2 diacylglycerol transport via flipping (periplasm to cytoplasm, n-C18:1)
   1,2-Diacyl-sn-glycerol (dioctadec-11-enoyl, n-C18:1) [periplasm] → 1,2-Diacyl-sn-glycerol (dioctadec-11-enoyl, n-C18:1) [cytosol]
   MetaNetX MNXR94681

8. 2 5 diketo D gluconate transport via proton symport  reversible  periplasm
   2,5-diketo-D-gluconate [periplasm] + H+ [periplasm] → 2,5-diketo-D-gluconate [cytosol] + H+ [cytosol]

9. 2-Acyl-sn-glycero-3-phosphatidate (n-C14:1) transporter via facilitated diffusion (periplasm)
   2-tetradec-7-enoyl-sn-glycerol 3-phosphate [periplasm] → 2-tetradec-7-enoyl-sn-glycerol 3-phosphate [cytosol]
   MetaNetX MNXR94745

10. 2-Acyl-sn-glycero-3-phosphoethanolamine (n-C12:0) transporter via facilitated diffusion (periplasm)
   2-Acyl-sn-glycero-3-phosphoethanolamine (n-C12:0) [periplasm] → 2-Acyl-sn-glycero-3-phosphoethanolamine (n-C12:0) [cytosol]
   MetaNetX MNXR94750

11. 2-Acyl-sn-glycero-3-phosphoethanolamine (n-C14:0) transporter via facilitated diffusion (periplasm)
   2-Acyl-sn-glycero-3-phosphoethanolamine (n-C14:0) [periplasm] → 2-Acyl-sn-glycero-3-phosphoethanolamine (n-C14:0) [cytosol]
   MetaNetX MNXR94751

12. 2-Acyl-sn-glycero-3-phosphoethanolamine (n-C14:1) transporter via facilitated diffusion (periplasm)
   2-Acyl-sn-glycero-3-phosphoethanolamine (n-C14:1) [periplasm] → 2-Acyl-sn-glycero-3-phosphoethanolamine (n-C14:1) [cytosol]
   MetaNetX MNXR94752

13. 2-Acyl-sn-glycero-3-phosphoethanolamine (n-C16:0) transporter via facilitated diffusion (periplasm)
   2-Acyl-sn-glycero-3-phosphoethanolamine (n-C16:0) [periplasm] → 2-Acyl-sn-glycero-3-phosphoethanolamine (n-C16:0) [cytosol]
   MetaNetX MNXR94753

14. 2-Acyl-sn-glycero-3-phosphoethanolamine (n-C16:1) transporter via facilitated diffusion (periplasm)
   2-Acyl-sn-glycero-3-phosphoethanolamine (n-C16:1) [periplasm] → 2-Acyl-sn-glycero-3-phosphoethanolamine (n-C16:1) [cytosol]
   MetaNetX MNXR94754

15. 2-Acyl-sn-glycero-3-phosphoethanolamine (n-C18:0) transporter via facilitated diffusion (periplasm)
   2-Acyl-sn-glycero-3-phosphoethanolamine (n-C18:0) [periplasm] → 2-Acyl-sn-glycero-3-phosphoethanolamine (n-C18:0) [cytosol]
   MetaNetX MNXR94755

16. 2-Acyl-sn-glycero-3-phosphoethanolamine (n-C18:1) transporter via facilitated diffusion (periplasm)
   2-Acyl-sn-glycero-3-phosphoethanolamine (n-C18:1) [periplasm] → 2-Acyl-sn-glycero-3-phosphoethanolamine (n-C18:1) [cytosol]
   MetaNetX MNXR94756

17. 2-Acyl-sn-glycero-3-phosphoglycerol (n-C12:0) transporter via facilitated diffusion (periplasm)
   2-Acyl-sn-glycero-3-phosphoglycerol (n-C12:0) [periplasm] → 2-Acyl-sn-glycero-3-phosphoglycerol (n-C12:0) [cytosol]
   MetaNetX MNXR94764

18. 2-Acyl-sn-glycero-3-phosphoglycerol (n-C14:0) transporter via facilitated diffusion (periplasm)
   2-Acyl-sn-glycero-3-phosphoglycerol (n-C14:0) [periplasm] → 2-Acyl-sn-glycero-3-phosphoglycerol (n-C14:0) [cytosol]
   MetaNetX MNXR94765

19. 2-Acyl-sn-glycero-3-phosphoglycerol (n-C14:1) transporter via facilitated diffusion (periplasm)
   2-Acyl-sn-glycero-3-phosphoglycerol (n-C14:1) [periplasm] → 2-Acyl-sn-glycero-3-phosphoglycerol (n-C14:1) [cytosol]
   MetaNetX MNXR94766

20. 2-Acyl-sn-glycero-3-phosphoglycerol (n-C16:0) transporter via facilitated diffusion (periplasm)
   2-Acyl-sn-glycero-3-phosphoglycerol (n-C16:0) [periplasm] → 2-Acyl-sn-glycero-3-phosphoglycerol (n-C16:0) [cytosol]
   MetaNetX MNXR94767

21. 2-Acyl-sn-glycero-3-phosphoglycerol (n-C16:1) transporter via facilitated diffusion (periplasm)
   2-Acyl-sn-glycero-3-phosphoglycerol (n-C16:1) [periplasm] → 2-Acyl-sn-glycero-3-phosphoglycerol (n-C16:1) [cytosol]
   MetaNetX MNXR94768

22. 2-Acyl-sn-glycero-3-phosphoglycerol (n-C18:0) transporter via facilitated diffusion (periplasm)
   2-Acyl-sn-glycero-3-phosphoglycerol (n-C18:0) [periplasm] → 2-Acyl-sn-glycero-3-phosphoglycerol (n-C18:0) [cytosol]
   MetaNetX MNXR94769

23. 2-Acyl-sn-glycero-3-phosphoglycerol (n-C18:1) transporter via facilitated diffusion (periplasm)
   2-Acyl-sn-glycero-3-phosphoglycerol (n-C18:1) [periplasm] → 2-Acyl-sn-glycero-3-phosphoglycerol (n-C18:1) [cytosol]
   MetaNetX MNXR94770

24. 2 ketogluconate transporter
   2-Dehydro-D-gluconate [periplasm] + H+ [periplasm] → 2-Dehydro-D-gluconate [cytosol] + H+ [cytosol]
   MetaNetX MNXR94790

25. Na+/Isovalerate symport (periplasm)
   3-Methylbutanoic acid [periplasm] + Sodium [periplasm] → 3-Methylbutanoic acid [cytosol] + Sodium [cytosol]
   MetaNetX MNXR94917

26. 4-hydroxybenzoate transport out via antiporter
   4-Hydroxybenzoate [cytosol] + H+ [periplasm] → 4-Hydroxybenzoate [periplasm] + H+ [cytosol]
   Genes: k141_50_19

27. 4 Oxopentanoate transport via Na symport
   4 Oxopentanoate [periplasm] + Sodium [periplasm] → 4 Oxopentanoate [cytosol] + Sodium [cytosol]

28. N-Acetyl-D-glucosamine transport via PEP:Pyr PTS  (periplasm)
   N-Acetyl-D-glucosamine [periplasm] + Phosphoenolpyruvate [cytosol] → N-Acetyl-D-glucosamine 6-phosphate [cytosol] + Pyruvate [cytosol]
   Genes: k141_43_43
   MetaNetX MNXR95253

29. Na+/Acetate symport (periplasm)
   Acetate [periplasm] + Sodium [periplasm] → Acetate [cytosol] + Sodium [cytosol]
   MetaNetX MNXR95430

30. Adenine transport via proton symport (reversible) (periplasm)
   Adenine [periplasm] + H+ [periplasm] → Adenine [cytosol] + H+ [cytosol]
   Genes: k141_91_147
   Rhea 28719, 28720; MetaNetX MNXR95446

31. Adenosine transport in via proton symport (periplasm)
   Adenosine [periplasm] + H+ [periplasm] → Adenosine [cytosol] + H+ [cytosol]
   Genes: k141_60_56
   Rhea 29987, 29988; MetaNetX MNXR95461

32. AEP transport via ABC system periplasm
   2-Aminoethylphosphonate [periplasm] + ATP [cytosol] + H2O [cytosol] → 2-Aminoethylphosphonate [cytosol] + ADP [cytosol] + H+ [cytosol] + Phosphate [cytosol]
   Genes: k141_60_60 or k141_91_344
   Rhea 32775, 32776; MetaNetX MNXR95498

33. L-alanine transport via ABC system (periplasm)
   L-Alanine [periplasm] + ATP [cytosol] + H2O [cytosol] → ADP [cytosol] + L-Alanine [cytosol] + H+ [cytosol] + Phosphate [cytosol]
   Genes: k141_23_51 or (k141_23_51 and k141_43_69)
   MetaNetX MNXR95703

34. L-alanine transport in via sodium symport (periplasm)
   L-Alanine [periplasm] + Sodium [periplasm] → L-Alanine [cytosol] + Sodium [cytosol]
   Genes: k141_53_62
   Rhea 29283, 29284; MetaNetX MNXR95692

35. Ampicilin transport  periplasm
   Ampicillin [periplasm] → Ampicillin [cytosol]

36. Arginine/agmatine antiport (periplasm)
   Agmatine [cytosol] + L-Arginine [periplasm] ⇌ Agmatine [periplasm] + L-Arginine [cytosol]
   Rhea 29651, 29652; MetaNetX MNXR95938

37. L-arginine transport via ABC system (periplasm), EC 3.6.3.21
   L-Arginine [periplasm] + ATP [cytosol] + H2O [cytosol] → ADP [cytosol] + L-Arginine [cytosol] + H+ [cytosol] + Phosphate [cytosol]
   Genes: k141_23_53 or k141_25_33
   Rhea 29879, 29880; MetaNetX MNXR95952

38. L-aspartate transport via ABC system (periplasm), EC 3.6.3.21
   L-Aspartate [periplasm] + ATP [cytosol] + H2O [cytosol] → ADP [cytosol] + L-Aspartate [cytosol] + H+ [cytosol] + Phosphate [cytosol]
   Genes: k141_23_53 or k141_60_60
   Rhea 29039, 29040; MetaNetX MNXR96103

39. L-aspartate uptake via facillitated diffusion
   L-Aspartate [periplasm] ⇌ L-Aspartate [cytosol]
   Genes: k141_39_13

40. Succinate:aspartate antiporter (periplasm)
   L-Aspartate [periplasm] + Succinate [cytosol] ⇌ L-Aspartate [cytosol] + Succinate [periplasm]
   Genes: k141_97_97
   Rhea 29343, 29344; MetaNetX MNXR104611

41. Succinate transport via diffusion in (periplasm)
   Succinate [periplasm] ⇌ Succinate [cytosol]
   Genes: k141_39_13

42. Succinate:fumarate antiporter (periplasm)
   Fumarate [periplasm] + Succinate [cytosol] ⇌ Fumarate [cytosol] + Succinate [periplasm]
   Genes: k141_97_97
   Rhea 29323, 29324; MetaNetX MNXR104633

43. Fumarate transport via diffusion in (periplasm)
   Fumarate [periplasm] ⇌ Fumarate [cytosol]
   Genes: k141_39_13

44. Succintate transport via proton symport (3 H) (periplasm)
   3 H+ [periplasm] + Succinate [periplasm] → 3 H+ [cytosol] + Succinate [cytosol]
   Genes: k141_97_97
   MetaNetX MNXR104621

45. Succinate:malate antiporter (periplasm)
   L-Malate [periplasm] + Succinate [cytosol] ⇌ L-Malate [cytosol] + Succinate [periplasm]
   Genes: k141_97_97
   Rhea 29327, 29328; MetaNetX MNXR97456

46. Succinate:D-tartrate antiporter (periplasm)
   Succinate [cytosol] + D-tartrate [periplasm] ⇌ Succinate [periplasm] + D-tartrate [cytosol]
   Genes: k141_97_97
   Rhea 34763, 34764; MetaNetX MNXR104642

47. D Tartrate facilitated transport periplasm
   D-tartrate [periplasm] ⇌ D-tartrate [cytosol]
   Genes: k141_91_63
   Rhea 35199, 35200; MetaNetX MNXR104722

48. L-asparate transport via proton symport (3 H) (periplasm)
   L-Aspartate [periplasm] + 3 H+ [periplasm] → L-Aspartate [cytosol] + 3 H+ [cytosol]
   Genes: k141_97_97
   MetaNetX MNXR96105

49. Butyrate transport via sodium symport (periplasm)
   Butyrate (n-C4:0) [periplasm] + Sodium [periplasm] → Butyrate (n-C4:0) [cytosol] + Sodium [cytosol]
   MetaNetX MNXR96354

50. Benzoate transport in via proton symport (periplasm)
   Benzoate [periplasm] + H+ [periplasm] → Benzoate [cytosol] + H+ [cytosol]
   MetaNetX MNXR96371

51. Calcium transport via ABC system (periplasm), EC 3.6.3.8
   ATP [cytosol] + Calcium [periplasm] + H2O [cytosol] → ADP [cytosol] + Calcium [cytosol] + H+ [cytosol] + Phosphate [cytosol]
   Genes: k141_67_188
   Rhea 18105, 18106; MetaNetX MNXR96434

52. L-Cysteinylglycine (Cys-Gly) transport via ABC system (periplasm)
   ATP [cytosol] + Cys Gly [periplasm] + H2O [cytosol] → ADP [cytosol] + Cys Gly [cytosol] + H+ [cytosol] + Phosphate [cytosol]
   MetaNetX MNXR96656

53. Choline transport via ABC system (periplasm)
   ATP [cytosol] + Choline [periplasm] + H2O [cytosol] → ADP [cytosol] + Choline [cytosol] + H+ [cytosol] + Phosphate [cytosol]
   Genes: k141_43_131 or (k141_43_130 and k141_43_131)
   Rhea 38715, 38716; MetaNetX MNXR96691

54. Chloramphenicol transport via diffusion  periplasm to cytosol
   Chloramphenicol [periplasm] → Chloramphenicol [cytosol]

55. CO2 transporter via diffusion (periplasm)
   CO2 [periplasm] ⇌ CO2 [cytosol]
   Genes: none (spontaneous)
   MetaNetX MNXR96810

56. L-carnitine transport via ABC system (periplasm)
   ATP [cytosol] + L-Carnitine [periplasm] + H2O [cytosol] → ADP [cytosol] + L-Carnitine [cytosol] + H+ [cytosol] + Phosphate [cytosol]
   Genes: k141_43_131 or (k141_43_130 and k141_43_131)
   Rhea 38719, 38720; MetaNetX MNXR96905

57. Crotonobetaine transport via ABC system (periplasm)
   ATP [cytosol] + Crotonobetaine [periplasm] + H2O [cytosol] → ADP [cytosol] + Crotonobetaine [cytosol] + H+ [cytosol] + Phosphate [cytosol]
   Genes: k141_43_130 and k141_43_131
   MetaNetX MNXR96938

58. Cronobetaine outward transport (H+ antiport)
   Crotonobetaine [periplasm] + H+ [periplasm] ⇌ Crotonobetaine [cytosol] + H+ [cytosol]
   MetaNetX MNXR96939

59. Copper transport via ABC system (periplasm), EC 3.6.3.4
   ATP [cytosol] + Copper [periplasm] + H2O [cytosol] → ADP [cytosol] + Copper [cytosol] + H+ [cytosol] + Phosphate [cytosol]
   Genes: k141_105_97 or k141_4_29
   Rhea 10376, 10377; MetaNetX MNXR96952

60. Cytidine transport in via proton symport (periplasm)
   Cytidine [periplasm] + H+ [periplasm] → Cytidine [cytosol] + H+ [cytosol]
   Genes: k141_60_56
   Rhea 29983, 29984; MetaNetX MNXR97044

61. Co transport via diffusion (periplasm to cytosol)
   Carbon monoxide [periplasm] ⇌ Carbon monoxide [cytosol]
   Genes: none (spontaneous)
   MetaNetX MNXR96863

62. Deoxyadenosine transport in via proton symport (periplasm)
   Deoxyadenosine [periplasm] + H+ [periplasm] → Deoxyadenosine [cytosol] + H+ [cytosol]
   Genes: k141_60_56
   Rhea 29979, 29980; MetaNetX MNXR97080

63. D-alanine transport via ABC peptide transporter
   D-Alanine [periplasm] + ATP [cytosol] + H2O [cytosol] → ADP [cytosol] + D-Alanine [cytosol] + H+ [cytosol] + Phosphate [cytosol]

64. Deoxycytidine transport in via proton symport (periplasm)
   Deoxycytidine [periplasm] + H+ [periplasm] → Deoxycytidine [cytosol] + H+ [cytosol]
   Genes: k141_60_56
   Rhea 29975, 29976; MetaNetX MNXR97209

65. Deoxyguanosine transport in via proton symport (periplasm)
   Deoxyguanosine [periplasm] + H+ [periplasm] → Deoxyguanosine [cytosol] + H+ [cytosol]
   Genes: k141_60_56
   MetaNetX MNXR97325

66. Deoxyinosine transport in via proton symport (periplasm)
   Deoxyinosine [periplasm] + H+ [periplasm] → Deoxyinosine [cytosol] + H+ [cytosol]
   Genes: k141_60_56
   Rhea 29971, 29972; MetaNetX MNXR97465

67. Deoxy D ribose transport via proton symport periplasm
   Deoxyribose [periplasm] + H+ [periplasm] → Deoxyribose [cytosol] + H+ [cytosol]
   Genes: k141_67_105
   MetaNetX MNXR97784

68. Deoxyuridine transport in via proton symport (periplasm)
   Deoxyuridine [periplasm] + H+ [periplasm] → Deoxyuridine [cytosol] + H+ [cytosol]
   Genes: k141_60_56
   Rhea 29967, 29968; MetaNetX MNXR97820

69. 1-deoxy-d-xyluose transport
   1-deoxy-D-xylulose [periplasm] + H+ [periplasm] → 1-deoxy-D-xylulose [cytosol] + H+ [cytosol]
   MetaNetX MNXR97834

70. D-lactate transport via proton symport (periplasm)
   H+ [periplasm] + D-Lactate [periplasm] → H+ [cytosol] + D-Lactate [cytosol]
   Genes: k141_91_370
   MetaNetX MNXR97838

71. Ethanolamine transport in via proton symport
   Ethanolamine [periplasm] + H+ [periplasm] → Ethanolamine [cytosol] + H+ [cytosol]
   Genes: k141_59_8
   MetaNetX MNXR97975

72. Ethanol reversible transport via diffusion (periplasm)
   Ethanol [periplasm] ⇌ Ethanol [cytosol]
   Genes: none (spontaneous)
   Rhea 35267, 35268; MetaNetX MNXR97980

73. Fatty-acid--CoA ligase (pentanoate / valerate transport via vectoral Co-A coupling)
   ATP [cytosol] + Coenzyme A [cytosol] + H+ [periplasm] + Pentanoate [periplasm] → AMP [cytosol] + H+ [cytosol] + Diphosphate [cytosol] + Pentanoyl-CoA [cytosol]
   Genes: k141_30_4 or k141_91_379
   MetaNetX MNXR99203

74. Formaldehyde transport via diffusion (periplasm)
   Formaldehyde [periplasm] ⇌ Formaldehyde [cytosol]
   Genes: none (spontaneous)
   MetaNetX MNXR99238

75. Iron (III) transport via ABC system (GTP) (periplasm)
   Iron (Fe3+) [periplasm] + GTP [cytosol] + H2O [cytosol] → Iron (Fe3+) [cytosol] + GDP [cytosol] + H+ [cytosol] + Phosphate [cytosol]
   Genes: k141_97_66
   MetaNetX MNXR99513

76. Enterochelin transport2 via ABC system periplasm
   ATP [cytosol] + Enterochelin [cytosol] + H2O [cytosol] → ADP [cytosol] + Enterochelin [periplasm] + H+ [cytosol] + Phosphate [cytosol]
   Genes: k141_39_15 or k141_4_128
   MetaNetX MNXR99542

77. Fructose transport via PEP:Pyr PTS (f6p generating) (periplasm)
   D-Fructose [periplasm] + Phosphoenolpyruvate [cytosol] → D-Fructose 6-phosphate [cytosol] + Pyruvate [cytosol]
   Genes: k141_43_43
   MetaNetX MNXR99662

78. D-fructose transport via PEP:Pyr PTS (periplasm)
   D-Fructose [periplasm] + Phosphoenolpyruvate [cytosol] → D-Fructose 1-phosphate [cytosol] + Pyruvate [cytosol]
   Genes: k141_43_43
   MetaNetX MNXR99661

79. L-fucose transport via proton symport (periplasm)
   L-Fucose [periplasm] + H+ [periplasm] → L-Fucose [cytosol] + H+ [cytosol]
   Genes: k141_35_3
   MetaNetX MNXR99703

80. Fumarate transport via proton symport (3 H) (periplasm)
   Fumarate [periplasm] + 3 H+ [periplasm] → Fumarate [cytosol] + 3 H+ [cytosol]
   Genes: k141_97_97
   MetaNetX MNXR99712

81. Sn-glycerol-3-phosphoglycerol transport via ABC system (periplasm)
   ATP [cytosol] + Glycerophosphoglycerol [periplasm] + H2O [cytosol] → ADP [cytosol] + Glycerophosphoglycerol [cytosol] + H+ [cytosol] + Phosphate [cytosol]
   MetaNetX MNXR99885

82. D-galactarte transport via proton symport, reversible (periplasm)
   D-Galactarate [periplasm] + H+ [periplasm] → D-Galactarate [cytosol] + H+ [cytosol]
   Genes: k141_34_69
   MetaNetX MNXR99962

83. D-galactose transport in via proton symport (periplasm)
   D-Galactose [periplasm] + H+ [periplasm] → D-Galactose [cytosol] + H+ [cytosol]
   Genes: k141_96_90
   Rhea 29019, 29020; MetaNetX MNXR100026

84. D-glucose transport via ABC system (periplasm), EC 3.6.3.17
   ATP [cytosol] + D-Glucose [periplasm] + H2O [cytosol] → ADP [cytosol] + D-Glucose [cytosol] + H+ [cytosol] + Phosphate [cytosol]
   Genes: k141_60_60
   MetaNetX MNXR100236

85. D-glucose transport via PEP:Pyr PTS (periplasm)
   D-Glucose [periplasm] + Phosphoenolpyruvate [cytosol] → D-Glucose 6-phosphate [cytosol] + Pyruvate [cytosol]
   Genes: k141_43_43
   MetaNetX MNXR100237

86. D-glucose transport in via proton symport (periplasm)
   D-Glucose [periplasm] + H+ [periplasm] → D-Glucose [cytosol] + H+ [cytosol]
   Genes: k141_34_26 or k141_96_90
   MetaNetX MNXR100238

87. L-glutamine transport via ABC system (periplasm), EC 3.6.3.21
   ATP [cytosol] + L-Glutamine [periplasm] + H2O [cytosol] → ADP [cytosol] + L-Glutamine [cytosol] + H+ [cytosol] + Phosphate [cytosol]
   Genes: k141_25_33 or k141_35_19
   Rhea 29895, 29896; MetaNetX MNXR100258

88. 4-aminobutyrate/glutamate antiport (periplasm)
   4-Aminobutanoate [cytosol] + L-Glutamate [periplasm] ⇌ 4-Aminobutanoate [periplasm] + L-Glutamate [cytosol]
   Genes: k141_25_79
   Rhea 28919, 28920; MetaNetX MNXR100276

89. L-glutamate transport via ABC system (periplasm), EC 3.6.3.21
   ATP [cytosol] + L-Glutamate [periplasm] + H2O [cytosol] → ADP [cytosol] + L-Glutamate [cytosol] + H+ [cytosol] + Phosphate [cytosol]
   Genes: k141_23_53 or k141_60_60
   Rhea 29035, 29036; MetaNetX MNXR100299

90. Glycolate transport via proton symport, reversible (periplasm)
   Glycolate [periplasm] + H+ [periplasm] → Glycolate [cytosol] + H+ [cytosol]
   Genes: k141_91_370
   Rhea 29411, 29412; MetaNetX MNXR100334

91. Glycerol transport via channel (periplasm)
   Glycerol [cytosol] ⇌ Glycerol [periplasm]
   Genes: none (spontaneous)
   Rhea 29675, 29676; MetaNetX MNXR100343

92. Guanosine transport in via proton symport (periplasm)
   Guanosine [periplasm] + H+ [periplasm] → Guanosine [cytosol] + H+ [cytosol]
   Genes: k141_60_56
   MetaNetX MNXR100434

93. Glutathione export via ABC system (cytoplasm to periplasm)
   ATP [cytosol] + Reduced glutathione [cytosol] + H2O [cytosol] → ADP [cytosol] + Reduced glutathione [periplasm] + H+ [cytosol] + Phosphate [cytosol]
   Genes: k141_4_66 or k141_91_124 or (k141_4_66 and k141_91_344) or (k141_51_5 and k141_91_344) or (k141_91_122 and k141_91_344) or (k141_91_124 and k141_91_344)
   Rhea 29787, 29788; MetaNetX MNXR100447

94. Guanine transport in via proton symport (periplasm)
   Guanine [periplasm] + H+ [periplasm] → Guanine [cytosol] + H+ [cytosol]
   Genes: k141_91_147
   MetaNetX MNXR100466

95. Guanine transport via diffusion (periplasm)
   Guanine [periplasm] ⇌ Guanine [cytosol]
   Genes: k141_91_147
   MetaNetX MNXR100465

96. H2O transport via diffusion (periplasm)
   H2O [periplasm] ⇌ H2O [cytosol]
   Genes: none (spontaneous)
   Rhea 29667, 29668; MetaNetX MNXR98641

97. Hydrogen transport diffusion (periplasm)
   Hydrogen [periplasm] ⇌ Hydrogen [cytosol]
   Genes: none (spontaneous)
   MetaNetX MNXR100495

98. Mercury  Hg2  transport via diffusion  periplasm to cytoplasm
   Mercury charged 2 [periplasm] → Mercury charged 2 [cytosol]

99. L-histidine transport via ABC system (periplasm), EC 3.6.3.21
   ATP [cytosol] + H2O [cytosol] + L-Histidine [periplasm] → ADP [cytosol] + H+ [cytosol] + L-Histidine [cytosol] + Phosphate [cytosol]
   Genes: k141_23_53
   Rhea 29891, 29892; MetaNetX MNXR100644

100. L-isoleucine transport via ABC system (periplasm)
   ATP [cytosol] + H2O [cytosol] + L-Isoleucine [periplasm] → ADP [cytosol] + H+ [cytosol] + L-Isoleucine [cytosol] + Phosphate [cytosol]
   Genes: k141_23_51 or k141_23_53 or (k141_23_51 and k141_25_153) or (k141_23_51 and k141_43_69)
   Rhea 29819, 29820; MetaNetX MNXR100821

101. Indole transport via proton symport, irreversible (periplasm)
   H+ [periplasm] + Indole [periplasm] → H+ [cytosol] + Indole [cytosol]
   Genes: k141_62_14 or (k141_42_23 and k141_62_14)
   Rhea 29227, 29228; MetaNetX MNXR100835

102. Inosine transport in via proton symport (periplasm)
   H+ [periplasm] + Inosine [periplasm] → H+ [cytosol] + Inosine [cytosol]
   Genes: k141_60_56
   Rhea 29963, 29964; MetaNetX MNXR100850

103. L-alanyl-L-glutamate transport in via proton symport (periplasm)
   L-alanine-L-glutamate [periplasm] + H+ [periplasm] → L-alanine-L-glutamate [cytosol] + H+ [cytosol]
   Rhea 35131, 35132; MetaNetX MNXR101006

104. L-leucine transport via ABC system (periplasm)
   ATP [cytosol] + H2O [cytosol] + L-Leucine [periplasm] → ADP [cytosol] + H+ [cytosol] + L-Leucine [cytosol] + Phosphate [cytosol]
   Genes: k141_23_51 or k141_23_53 or (k141_23_51 and k141_25_153) or (k141_23_51 and k141_43_69)
   Rhea 29807, 29808; MetaNetX MNXR101054

105. L-Lyxose transport via proton symport (periplasm)
   H+ [periplasm] + L-Lyxose [periplasm] → H+ [cytosol] + L-Lyxose [cytosol]
   Genes: k141_96_159
   MetaNetX MNXR101271

106. L-lactate reversible transport via proton symport (periplasm)
   H+ [periplasm] + L-Lactate [periplasm] → H+ [cytosol] + L-Lactate [cytosol]
   Genes: k141_91_370
   Rhea 29415, 29416; MetaNetX MNXR101277

107. Maltohexaose transport via ABC system (periplasm)
   ATP [cytosol] + H2O [cytosol] + Maltohexaose [periplasm] → ADP [cytosol] + H+ [cytosol] + Maltohexaose [cytosol] + Phosphate [cytosol]
   MetaNetX MNXR101353

108. Maltose transport via PEP:Pyr PTS (periplasm)
   Maltose [periplasm] + Phosphoenolpyruvate [cytosol] → Maltose 6'-phosphate [cytosol] + Pyruvate [cytosol]
   Genes: k141_43_43
   MetaNetX MNXR101363

109. Malate transport via proton symport (3 H) (periplasm)
   3 H+ [periplasm] + L-Malate [periplasm] → 3 H+ [cytosol] + L-Malate [cytosol]
   Genes: k141_97_97
   MetaNetX MNXR101371

110. D-mannose transport via PEP:Pyr PTS (periplasm)
   D-Mannose [periplasm] + Phosphoenolpyruvate [cytosol] → D-Mannose 6-phosphate [cytosol] + Pyruvate [cytosol]
   Genes: k141_43_43
   MetaNetX MNXR101401

111. Melibiose transport in via symport (periplasm)
   H+ [periplasm] + Melibiose [periplasm] → H+ [cytosol] + Melibiose [cytosol]
   Genes: k141_18_120
   MetaNetX MNXR138587

112. Methanol reversible transport via diffusion (periplasm)
   Methanol [periplasm] ⇌ Methanol [cytosol]
   Genes: none (spontaneous)
   Rhea 34871, 34872; MetaNetX MNXR101464

113. 1-O-methyl-Beta-D-glucuronate transport via proton symport (periplasm)
   H+ [periplasm] + 1-O-methyl-Beta-D-glucuronate [periplasm] → H+ [cytosol] + 1-O-methyl-Beta-D-glucuronate [cytosol]
   Genes: k141_18_120

114. L-methionine transport via ABC system (periplasm)
   ATP [cytosol] + H2O [cytosol] + L-Methionine [periplasm] → ADP [cytosol] + H+ [cytosol] + L-Methionine [cytosol] + Phosphate [cytosol]
   Genes: k141_102_35 or k141_23_53 or k141_35_29 or k141_43_39 or (k141_102_35 and k141_9_16) or (k141_102_35 and k141_9_17) or (k141_35_29 and k141_9_16)
   Rhea 29779, 29780; MetaNetX MNXR101489

115. Magnesium transport in via proton symport (periplasm)
   H+ [periplasm] + Magnesium [periplasm] → H+ [cytosol] + Magnesium [cytosol]
   Genes: k141_91_360
   MetaNetX MNXR101553

116. Methanesulfonate transport via ABC system (periplasm)
   ATP [cytosol] + H2O [cytosol] + Methanesulfonate [periplasm] → ADP [cytosol] + H+ [cytosol] + Methanesulfonate [cytosol] + Phosphate [cytosol]
   Genes: k141_97_101
   MetaNetX MNXR101741

117. Passive diffusion
   M-Xylene [periplasm] ⇌ M-Xylene [cytosol]
   MetaNetX MNXR101794

118. Nitrogen exchange, diffusion (periplasm)
   Nitrogen [periplasm] ⇌ Nitrogen [cytosol]
   MetaNetX MNXR101799

119. Ammonia transport out via proton antiport
   H+ [periplasm] + Ammonium [cytosol] → H+ [cytosol] + Ammonium [periplasm]
   Genes: k141_91_404

120. NMN permease (periplasm)
   NMN [periplasm] → NMN [cytosol]
   Genes: k141_60_31
   Rhea 28482, 28483; MetaNetX MNXR101972

121. Nitrate transport via ABC system (periplasm), EC 3.6.3.26
   ATP [cytosol] + H2O [cytosol] + Nitrate [periplasm] → ADP [cytosol] + H+ [cytosol] + Nitrate [cytosol] + Phosphate [cytosol]
   Genes: k141_91_132
   Rhea 13181, 13182; MetaNetX MNXR101991

122. Ornithine transport via ABC system (periplasm), EC 3.6.3.21
   ATP [cytosol] + H2O [cytosol] + Ornithine [periplasm] → ADP [cytosol] + H+ [cytosol] + Ornithine [cytosol] + Phosphate [cytosol]
   Genes: k141_67_116
   Rhea 29883, 29884; MetaNetX MNXR102222

123. Phosphatidate transport via ABC system (n-C12:0, periplasm)
   ATP [cytosol] + H2O [cytosol] + 1,2-didodecanoyl-sn-glycerol 3-phosphate [cytosol] → ADP [cytosol] + H+ [cytosol] + 1,2-didodecanoyl-sn-glycerol 3-phosphate [periplasm] + Phosphate [cytosol]
   Genes: k141_4_66
   MetaNetX MNXR102304

Subsystem: Transport, Inner Membrane